One subsystem of AGORA2 Cutibacterium acnes HL063PA2, a genome-scale metabolic model of Cutibacterium acnes HL063PA2, version 2.01: 5 reactions and 9 genes.

1. Alanyl Aminopeptidase (Cys-Gly), EC 3.4.11.1, 3.4.11.2, 3.4.11.23, 3.4.13.-, 3.4.13.18
   L-cysteinylglycine + H2O -> L-cysteine + Glycine  (cytosol)
   Genes: (HMPREF9612_RS04785 or HMPREF9612_RS03490) or HMPREF9612_RS03335 or (HMPREF9612_RS10975 or HMPREF9612_RS10980) or (HMPREF9612_RS10980 or HMPREF9612_RS10975) or WP_002530491.1

2. Gamma-Glutamylcysteine Synthetase, EC 6.3.2.2
   ATP + L-cysteine + L-glutamate -> ADP + gamma-L-Glutamyl-L-cysteine + H+ + phosphate  (cytosol)

3. Glutathione Synthetase, EC 6.3.2.3
   ATP + gamma-L-Glutamyl-L-cysteine + Glycine -> ADP + Reduced glutathione + H+ + phosphate  (cytosol)

4. Gamma-glutamyltransferase, EC 2.3.2.2
   L-cysteinylglycine + L-glutamate -> Reduced glutathione + H2O  (cytosol)

5. trypanothione:hydroperoxide oxidoreductase
   N1,N8-Bis(glutathionyl)spermidine + Hydroperoxide <-> H2O + ROH + Trypanothione disulfide  (cytosol)
   Genes: WP_002514430.1 or WP_002524846.1 or WP_002515818.1

Genes: HMPREF9612_RS04785, HMPREF9612_RS03490, HMPREF9612_RS03335, HMPREF9612_RS10975, HMPREF9612_RS10980, WP_002530491.1, WP_002514430.1, WP_002524846.1, WP_002515818.1

Subsystem: Glutathione metabolism